A KEGG organism pathway
Organism: Rhodococcus sp. SGAir0479 (Prokaryotes > Bacteria > Actinomycetota > Rhodococcus)
Genes are placed on KEGG's reference pathway by orthology. The organism may not use every step.
Only part of this genome's gene assignments is listed here.

## Reaction sequence 1 (genes listed for only part of it)
(1) Glycine + Lipoylprotein => [Protein]-S8-aminomethyldihydrolipoyllysine + CO2. Reaction R03425.
(2) [Protein]-S8-aminomethyldihydrolipoyllysine + Tetrahydrofolate <=> Dihydrolipoylprotein + 5,10-Methylenetetrahydrofolate + Ammonia (R04125, EC 2.1.2.10). Catalysed by glycine cleavage system T protein (aminomethyltransferase): gcvT (E7742_10085).
(3) Dihydrolipoylprotein => Lipoylprotein. Dihydrolipoylprotein + NAD+ <=> Lipoylprotein + NADH + H+ (R03815, EC 1.8.1.4). Catalysed by dihydrolipoyl dehydrogenase: lpdA (E7742_15030).
(4) From the substrate of step 2: Glycine + Tetrahydrofolate => Ammonia + 5,10-Methylenetetrahydrofolate. Glycine + Tetrahydrofolate + NAD+ <=> 5,10-Methylenetetrahydrofolate + Ammonia + CO2 + NADH + H+ (R01221, EC 1.4.1.27). Catalysed by dihydrolipoyl dehydrogenase: lpdA; glycine cleavage system T protein (aminomethyltransferase): gcvT; glycine cleavage system H protein: gcvH (E7742_08275).

## Further reactions
  L-Aspartate 4-semialdehyde => L-2,4-Diaminobutanoate. L-Glutamate + L-Aspartate 4-semialdehyde <=> 2-Oxoglutarate + L-2,4-Diaminobutanoate (R06977, EC 2.6.1.76). Catalysed by diaminobutyrate-2-oxoglutarate transaminase: ectB (E7742_10740).
  L-2,4-Diaminobutanoate => N(gamma)-Acetyldiaminobutyrate. L-2,4-Diaminobutanoate + Acetyl-CoA <=> N(gamma)-Acetyldiaminobutyrate + CoA (R06978, EC 2.3.1.178). Catalysed by L-2,4-diaminobutyric acid acetyltransferase: ectA (E7742_10735).
  L-Homoserine => O-Phospho-L-homoserine. ATP + L-Homoserine <=> ADP + O-Phospho-L-homoserine (R01771, EC 2.7.1.39). Catalysed by homoserine kinase: E7742_04560.
  O-Phospho-L-homoserine => L-Threonine. O-Phospho-L-homoserine + H2O <=> L-Threonine + Orthophosphate (R01466, EC 4.2.3.1). Catalysed by threonine synthase: E7742_04555.
  L-Serine => Pyruvate. L-Serine <=> Pyruvate + Ammonia (R00220, EC 4.3.1.19). Catalysed by threonine dehydratase: ilvA (E7742_09635).
  O-Phospho-L-serine => L-Serine. O-Phospho-L-serine + H2O <=> L-Serine + Orthophosphate (R00582, EC 3.1.3.3). Catalysed by phosphoserine phosphatase: serB (E7742_12025).
  L-Serine + L-Homocysteine => L-Cystathionine. L-Serine + L-Homocysteine <=> L-Cystathionine + H2O (R01290, EC 4.2.1.22). Catalysed by cystathionine beta-synthase: E7742_02340.
  L-Threonine => 2-Oxobutanoate. L-Threonine <=> 2-Oxobutanoate + Ammonia (R00996, EC 4.3.1.19). Catalysed by threonine dehydratase: ilvA.
  L-Serine => L-Cysteine. L-Serine + Hydrogen sulfide <=> L-Cysteine + H2O (R00891, EC 4.2.1.22). Catalysed by cystathionine beta-synthase: E7742_02340.
  2-Phospho-D-glycerate <=> 3-Phospho-D-glycerate (R01518, EC 5.4.2.11). Catalysed by 2,3-bisphosphoglycerate-dependent phosphoglycerate mutase: E7742_14725.

This pathway is Glycine, serine and threonine metabolism - Rhodococcus sp. SGAir0479.
KEGG pathway rhsq00260
Class: Metabolism > Amino acid metabolism

Serine is derived from 3-phospho-D-glycerate, an intermediate of glycolysis, and glycine is derived from serine. Threonine is an essential amino acid, which animals cannot synthesize. In bacteria and plants, threonine is derived from aspartate.

## Modules complete in this genome
  Ectoine biosynthesis, aspartate => ectoine (M00033)
